AGORA2 Bacillus atrophaeus str Dugway: Pentose phosphate pathway
Organism: Bacillus atrophaeus str Dugway
28 reactions and 40 genes.

1. Deoxyribokinase (DRBK), EC 2.7.1.15
   ATP + 2-deoxy-D-ribose -> 2-deoxy-D-ribose 5-phosphate(2-) + ADP + H+  (cytosol)
   Genes: WP_003326663.1 or BATR_RS12080

2. 2-Deoxy-D-ribose-5-phosphate acetaldehyde-lyase (DRPAr), EC 4.1.2.4
   2-deoxy-D-ribose 5-phosphate(2-) <-> Acetaldehyde + Glyceraldehyde 3-phosphate  (cytosol)
   Genes: BATR_RS02750 or WP_003328079.1

3. 2-dehydro-3-deoxy-D-gluconate-6-phosphate (EDA_R), EC 4.1.2.14
   2-Dehydro-3-deoxy-D-gluconate 6-phosphate <-> Glyceraldehyde 3-phosphate + Pyruvate  (cytosol)
   Genes: 882453.3.3713_1.peg

4. Transaldolase (TALA), EC 2.2.1.2
   Glyceraldehyde 3-phosphate + Sedoheptulose 7-phosphate <-> D-Erythrose 4-phosphate + D-Fructose 6-phosphate  (cytosol)
   Genes: 882453.3.2689_41.peg

5. Sedoheptulose 1,7-bisphosphate D-glyceraldehyde-3-phosphate-lyase (FBA3), EC 4.1.2.13
   Sedoheptulose 1,7-bisphosphate <-> Dihydroxyacetone phosphate + D-Erythrose 4-phosphate  (cytosol)
   Genes: BATR_RS12710 or BATR_RS02660

6. Transketolase (TKT2), EC 2.2.1.1
   D-Erythrose 4-phosphate + D-xylulose 5-phosphate(2-) <-> D-Fructose 6-phosphate + Glyceraldehyde 3-phosphate  (cytosol)
   Genes: 882453.3.3107_42.peg

7. D-xylulose-5-phosphate:thiamin diphosphate glycolaldehydetransferase (TDPGAT)
   H+ + Thiamine diphosphate + D-xylulose 5-phosphate(2-) <-> alpha,beta-Dihydroxyethyl-ThDP + Glyceraldehyde 3-phosphate  (cytosol)
   Genes: dxs [WP_003325478.1]

8. Transketolase (TKT1), EC 2.2.1.1
   alpha-D-Ribose 5-phosphate + D-xylulose 5-phosphate(2-) <-> Glyceraldehyde 3-phosphate + Sedoheptulose 7-phosphate  (cytosol)
   Genes: 882453.3.3107_42.peg

9. ATPSedoheptulose 7-phosphate 1-phosphotransferase (PFK_3), EC 2.7.1.11
   ATP + Sedoheptulose 7-phosphate -> ADP + H+ + Sedoheptulose 1,7-bisphosphate  (cytosol)
   Genes: BATR_RS13495 or (WP_003328098.1 or BATR_RS20315 or BATR_RS05490 or BATR_RS20320)

10. 2-Deoxy-D-Ribose 1-Phosphate 1, 5-Phosphomutase Ec:5.4.2.7 (r0570)
   2-Deoxy-D-ribose 1-phosphate <-> 2-deoxy-D-ribose 5-phosphate(2-)  (cytosol)
   Genes: (WP_003325569.1 or BATR_RS05810) or (WP_003325749.1 or BATR_RS17065)

11. beta-D-Glucose-6-phosphateNADP+ 1-oxoreductase (G6PBDH), EC 1.1.1.49
   beta-D-glucose 6-phosphate + NADP+ <-> 6-phospho-D-glucono-1,5-lactone + H+ + NADPH  (cytosol)
   Genes: 882453.3.1265_46.peg

12. 6-Phosphogluconolactonase (PGL), EC 3.1.1.31
   6-phospho-D-glucono-1,5-lactone + H2O -> 6-Phospho-D-gluconate + H+  (cytosol)
   Genes: 882453.3.1771_32.peg

13. Phosphogluconate Dehydrogenase (GND), EC 1.1.1.351, 1.1.1.44
   6-Phospho-D-gluconate + NADP+ -> CO2 + NADPH + D-ribulose 5-phosphate(2-)  (cytosol)
   Genes: 882453.3.1266_18.peg or 882453.3.515_18.peg

14. Ribulose 5-Phosphate 3-Epimerase (RPE), EC 5.1.3.1
   D-ribulose 5-phosphate(2-) <-> D-xylulose 5-phosphate(2-)  (cytosol)
   Genes: WP_003328990.1 or BATR_RS12165 or BATR_RS09820

15. Ribose-5-Phosphate Isomerase (RPI), EC 5.3.1.6
   alpha-D-Ribose 5-phosphate <-> D-ribulose 5-phosphate(2-)  (cytosol)
   Genes: 882453.3.2668_40.peg

16. glucose 6-phosphate dehydrogenase (G6PDH2)
   D-Glucose 6-phosphate + NADP+ -> 6-phospho-D-glucono-1,5-lactone + H+ + NADPH  (cytosol)
   Genes: 882453.3.1265_46.peg

17. beta-D-Glucose:NAD+ 1-oxoreductase (GNOX), EC 1.1.1.47
   beta D-glucose + NAD+ <-> Gluconolactone + H+ + NADH  (cytosol)
   Genes: 882453.3.1626_16.peg or 882453.3.178_16.peg or 882453.3.1901_16.peg

18. D-Glucono-1,5-lactone lactonohydrolase (G15LACH), EC 3.1.1.17
   Gluconolactone + H2O <-> D-gluconate + H+  (cytosol)
   Genes: BATR_RS03990

19. Gluconate dehydratase (GLCND), EC 4.2.1.39
   D-gluconate -> 2-Dehydro-3-deoxy-D-gluconate + H2O  (cytosol)
   Genes: WP_003327966.1

20. gluconokinase (GNK), EC 2.7.1.12
   ATP + D-gluconate -> 6-Phospho-D-gluconate + ADP + H+  (cytosol)
   Genes: BATR_RS02500 or BATR_RS02500

21. beta-D-Glucose:NADP+ 1-oxoreductase (GNOXy), EC 1.1.1.47
   beta D-glucose + NADP+ <-> Gluconolactone + H+ + NADPH  (cytosol)
   Genes: 882453.3.1626_16.peg or 882453.3.178_16.peg or 882453.3.1901_16.peg

22. ATP:Sedoheptulose 1-Phosphotransferase (HMR_9800), EC 2.7.1.3
   Sedoheptulose + ATP <-> Sedoheptulose 1-phosphate + ADP + H+  (cytosol)
   Genes: BATR_RS05950

23. Phosphopentomutase (PPM), EC 5.4.2.-, 5.4.2.2, 5.4.2.7
   alpha-D-Ribose 1-phosphate <-> alpha-D-Ribose 5-phosphate  (cytosol)
   Genes: (WP_003325569.1 or BATR_RS05810) or (BATR_RS17065 or WP_003325749.1)

24. Phosphoribosylpyrophosphate Synthetase (PRPPS), EC 2.7.6.1
   ATP + alpha-D-Ribose 5-phosphate <-> AMP + H+ + 5-Phospho-alpha-D-ribose 1-diphosphate  (cytosol)
   Genes: BATR_RS00485 or WP_003328581.1

25. Ribokinase (RBK), EC 2.7.1.15
   ATP + D-ribose -> ADP + H+ + alpha-D-Ribose 5-phosphate  (cytosol)
   Genes: WP_003326663.1 or BATR_RS12080

26. D-Ribulokinase (RBK_D), EC 2.7.1.47
   ATP + D-ribulose -> ADP + H+ + D-ribulose 5-phosphate(2-)  (cytosol)
   Genes: (BATR_RS10620 or WP_013390617.1) or (WP_013390689.1 or BATR_RS13235)

27. L-ribulokinase (L-ribulose) (RBK_L1), EC 2.7.1.16
   ATP + L-Ribulose -> ADP + H+ + L-Ribulose 5-phosphate  (cytosol)
   Genes: WP_013390617.1 or BATR_RS10620

28. Xylulokinase (XYLK), EC 2.7.1.17
   ATP + D-xylulose -> ADP + H+ + D-xylulose 5-phosphate(2-)  (cytosol)

Genes: WP_003326663.1, BATR_RS12080, BATR_RS02750, WP_003328079.1, 882453.3.3713_1.peg, BATR_RS12710, BATR_RS02660, BATR_RS03990, 882453.3.1265_46.peg, WP_003327966.1, 882453.3.1266_18.peg, 882453.3.515_18.peg, BATR_RS02500, 882453.3.1626_16.peg, 882453.3.178_16.peg, 882453.3.1901_16.peg, BATR_RS05950, BATR_RS13495, WP_003328098.1, BATR_RS20315, BATR_RS05490, BATR_RS20320, 882453.3.1771_32.peg, WP_003325569.1, BATR_RS05810, BATR_RS17065, WP_003325749.1, BATR_RS00485, WP_003328581.1, BATR_RS10620, WP_013390617.1, WP_013390689.1, BATR_RS13235, WP_003328990.1, BATR_RS12165, BATR_RS09820, 882453.3.2668_40.peg, 882453.3.2689_41.peg, dxs, 882453.3.3107_42.peg